One subsystem of Bacteroides sp. D2 (cgj-tang/MAMBO_MCMC_run), a genome-scale metabolic model of Bacteroides sp. D2: 15 reactions and 5 genes.
The model file names no subsystems; reactions are grouped by the subsystem or pathway that their identifiers have in BiGG, VMH, KEGG or MetaCyc, so a group may be only a fragment of its pathway.

1. Hydrolysis of L-alanyl-L-aspartate, EC 3.4.11.23
   L-alanyl-L-aspartate + Water <=> L-alanine + L-aspartate(1-)  (cytosol)
   Genes: 0000000.0.peg.1480 [g98] or 0000000.0.peg.3270 [g99] or 0000000.0.peg.4394 [g100] or 0000000.0.peg.4871 [g101] or 0000000.0.peg.5165 [g102]

2. Hydrolysis of L-alanyl-L-glutamine, EC 3.4.11.23
   L-alanyl-L-glutamine + Water <=> L-alanine + L-glutamine  (cytosol)
   Genes: 0000000.0.peg.1480 [g98] or 0000000.0.peg.3270 [g99] or 0000000.0.peg.4394 [g100] or 0000000.0.peg.4871 [g101] or 0000000.0.peg.5165 [g102]

3. Hydrolysis of L-alanyl-L-glutamate, EC 3.4.11.23
   L-alanyl-L-glutamate + Water <=> L-alanine + L-glutamate(1-)  (cytosol)
   Genes: 0000000.0.peg.1480 [g98] or 0000000.0.peg.3270 [g99] or 0000000.0.peg.4394 [g100] or 0000000.0.peg.4871 [g101] or 0000000.0.peg.5165 [g102]

4. Hydrolysis of L-alanylglycine, EC 3.4.11.23
   L-alanylglycine + Water <=> L-alanine + Glycine  (cytosol)
   Genes: 0000000.0.peg.1480 [g98] or 0000000.0.peg.3270 [g99] or 0000000.0.peg.4394 [g100] or 0000000.0.peg.4871 [g101] or 0000000.0.peg.5165 [g102]

5. Hydrolysis of L-alanyl-L-histidine, EC 3.4.11.23
   L-alanyl-L-histidine + Water <=> L-alanine + L-histidine  (cytosol)
   Genes: 0000000.0.peg.1480 [g98] or 0000000.0.peg.3270 [g99] or 0000000.0.peg.4394 [g100] or 0000000.0.peg.4871 [g101] or 0000000.0.peg.5165 [g102]

6. Hydrolysis of L-alanyl-L-leucine, EC 3.4.11.23
   L-alanyl-L-leucine + Water <=> L-alanine + L-leucine  (cytosol)
   Genes: 0000000.0.peg.1480 [g98] or 0000000.0.peg.3270 [g99] or 0000000.0.peg.4394 [g100] or 0000000.0.peg.4871 [g101] or 0000000.0.peg.5165 [g102]

7. Hydrolysis of L-alanyl-L-threonine, EC 3.4.11.23
   L-alanyl-L-threonine + Water <=> L-alanine + L-threonine  (cytosol)
   Genes: 0000000.0.peg.1480 [g98] or 0000000.0.peg.3270 [g99] or 0000000.0.peg.4394 [g100] or 0000000.0.peg.4871 [g101] or 0000000.0.peg.5165 [g102]

8. Hydrolysis of L-methionyl-L-alanine, EC 3.4.11.23
   Water + L-methionyl-L-alanine <=> L-alanine + L-methionine  (cytosol)
   Genes: 0000000.0.peg.1480 [g98] or 0000000.0.peg.3270 [g99] or 0000000.0.peg.4394 [g100] or 0000000.0.peg.4871 [g101] or 0000000.0.peg.5165 [g102]

9. Hydrolysis of Glycyl-L-methionine, EC 3.4.11.23
   Glycyl-L-methionine + Water <=> Glycine + L-methionine  (cytosol)
   Genes: 0000000.0.peg.1480 [g98] or 0000000.0.peg.3270 [g99] or 0000000.0.peg.4394 [g100] or 0000000.0.peg.4871 [g101] or 0000000.0.peg.5165 [g102]

10. Hydrolysis of Glycyl-L-asparagine, EC 3.4.11.23
   Glycyl-L-asparagine + Water <=> L-asparagine + Glycine  (cytosol)
   Genes: 0000000.0.peg.1480 [g98] or 0000000.0.peg.3270 [g99] or 0000000.0.peg.4394 [g100] or 0000000.0.peg.4871 [g101] or 0000000.0.peg.5165 [g102]

11. Hydrolysis of Glycyl-L-aspartate, EC 3.4.11.23
   Glycyl-L-aspartate + Water <=> L-aspartate(1-) + Glycine  (cytosol)
   Genes: 0000000.0.peg.1480 [g98] or 0000000.0.peg.3270 [g99] or 0000000.0.peg.4394 [g100] or 0000000.0.peg.4871 [g101] or 0000000.0.peg.5165 [g102]

12. Hydrolysis of Glycyl-L-glutamine, EC 3.4.11.23
   Glycyl-L-glutamine + Water <=> L-glutamine + Glycine  (cytosol)
   Genes: 0000000.0.peg.1480 [g98] or 0000000.0.peg.3270 [g99] or 0000000.0.peg.4394 [g100] or 0000000.0.peg.4871 [g101] or 0000000.0.peg.5165 [g102]

13. Hydrolysis of Glycyl-L-glutamate, EC 3.4.11.23
   Glycyl-L-glutamate + Water <=> L-glutamate(1-) + Glycine  (cytosol)
   Genes: 0000000.0.peg.1480 [g98] or 0000000.0.peg.3270 [g99] or 0000000.0.peg.4394 [g100] or 0000000.0.peg.4871 [g101] or 0000000.0.peg.5165 [g102]

14. Hydrolysis of Glycyl-L-tyrosine, EC 3.4.11.23
   Glycyl-L-tyrosine + Water <=> Glycine + L-tyrosine  (cytosol)
   Genes: 0000000.0.peg.1480 [g98] or 0000000.0.peg.3270 [g99] or 0000000.0.peg.4394 [g100] or 0000000.0.peg.4871 [g101] or 0000000.0.peg.5165 [g102]

15. Gly-Cys aminopeptidase
   Gly-Cys + Water => L-cysteine + Glycine  (cytosol)
   Genes: 0000000.0.peg.1480 [g98] or 0000000.0.peg.3270 [g99] or 0000000.0.peg.4394 [g100] or 0000000.0.peg.4871 [g101] or 0000000.0.peg.5165 [g102]

Subsystem: Peptide metabolism